Nicotinate and nicotinamide metabolism in Anaerotruncus sp. CAG:528
Subsystem of 1262700.0 (lanl/friendlyNets), a genome-scale metabolic model of Anaerotruncus sp. CAG:528. It holds 12 reactions and 8 genes.
The model file names no subsystems; reactions are grouped by the subsystem or pathway that their identifiers have in BiGG, VMH, KEGG or MetaCyc, so a group may be only a fragment of its pathway.

1. Nicotinamide-D-ribonucleotide amidohydrolase (rxn01669_c0), EC 3.5.1.42
   Nicotinamide ribonucleotide + H2O ⇌ Nicotinate ribonucleotide + NH3  (cytosol)
   Genes: CDA12126.1

2. ATP:nicotinamide-nucleotide adenylyltransferase (rxn02155_c0), EC 2.7.7.1, 2.7.7.18
   ATP + Nicotinate ribonucleotide ⇌ Deamido-NAD + PPi  (cytosol)
   Genes: CDA11937.1

3. deamido-NAD+:ammonia ligase (AMP-forming) (rxn00138_c0), EC 6.3.1.5, 6.3.5.1
   ATP + NH3 + Deamido-NAD → NAD + PPi + AMP + 2 H+  (cytosol)
   Genes: CDA12740.1

4. N-Ribosylnicotinamide:orthophosphate ribosyltransferase (rxn01646_c0), EC 2.4.2.1
   N-Ribosylnicotinamide + Phosphate ⇌ Nicotinamide + H+ + Ribose 1-phosphate  (cytosol)
   Genes: CDA12249.1

5. Nicotinate D-ribonucleoside:orthophosphate ribosyltransferase (rxn01647_c0), EC 2.4.2.1
   Nicotinate D-ribonucleoside + Phosphate ⇌ Niacin + H+ + Ribose 1-phosphate  (cytosol)
   Genes: CDA12249.1

6. ATP:nicotinamide-nucleotide adenylyltransferase (rxn00105_c0), EC 2.7.7.1, 2.7.7.18
   ATP + Nicotinamide ribonucleotide → NAD + PPi  (cytosol)
   Genes: CDA11937.1

7. ATP:NAD+ 2'-phosphotransferase (rxn00077_c0), EC 2.7.1.23
   ATP + NAD → NADP + ADP + H+  (cytosol)
   Genes: CDA12667.1

8. L-aspartate:oxygen oxidoreductase (rxn00338_c0), EC 1.4.3.16
   O2 + L-Aspartate → H2O2 + H+ + Iminoaspartate  (cytosol)
   Genes: CDA13098.1

9. glycerone phosphate:iminosuccinate alkyltransferase (cyclizing) (rxn02988_c0), EC 2.5.1.72
   Glycerone-phosphate + Iminoaspartate → Quinolinate + 2 H2O + Phosphate  (cytosol)
   Genes: CDA13489.1

10. Nicotinate-nucleotide:pyrophosphate phosphoribosyltransferase (carboxylating) (rxn02402_c0), EC 2.4.2.19
   H+ + PRPP + Quinolinate → CO2 + PPi + Nicotinate ribonucleotide  (cytosol)
   Genes: CDA13097.1

11. L-aspartate:NAD+ oxidoreductase (deaminating) (rxn05119_c0), EC 1.4.1.21
   NAD + L-Aspartate → NADH + 2 H+ + Iminoaspartate  (cytosol)

12. ATP:beta-D-ribosylnicotinate 5-phosphotransferase (rxn02401_c0), EC 2.7.1.173, 2.7.1.22
   ATP + Nicotinate D-ribonucleoside → ADP + H+ + Nicotinate ribonucleotide  (cytosol)